One subsystem of Draft network from ecol st, a genome-scale metabolic model of Ralstonia pseudosolanacearum GMI1000: 87 reactions and 71 genes.
The model file names no subsystems; reactions are grouped by the subsystem or pathway that their identifiers have in BiGG, VMH, KEGG or MetaCyc, so a group may be only a fragment of its pathway.

1. Dihydroxyacetone phosphotransferase, EC 2.7.1.121
   Phosphoenolpyruvate + Dihydroxyacetone => Pyruvate + Dihydroxyacetone phosphate  (cytosol)
   Genes: RSc0348 and RSc0347 and no_ortholog

2. Tagatose-bisphosphate aldolase, EC 4.1.2.40
   D-Tagatose 1,6-biphosphate <=> Dihydroxyacetone phosphate + Glyceraldehyde 3-phosphate  (cytosol)
   Genes: (RSc2145 and no_ortholog) or (RSc0573 and no_ortholog)

3. L-fuculose 1-phosphate aldolase, EC 4.1.2.17
   L-Fuculose 1-phosphate <=> Dihydroxyacetone phosphate + L-Lactaldehyde  (cytosol)
   Genes: (RSc1767) or (no_ortholog)

4. glycerol-3-phosphate dehydrogenase (NADP), EC 1.1.1.94
   Glycerol 3-phosphate + NADP+ <=> H+ + NADPH + Dihydroxyacetone phosphate  (cytosol)
   Genes: RSc0357

5. 2-dehydro-3-deoxy-6-phosphogalactonate aldolase, EC 4.1.2.21
   2-Dehydro-3-deoxy-D-galactonate 6-phosphate <=> Pyruvate + Glyceraldehyde 3-phosphate  (cytosol)
   Genes: RSc2752

6. methylisocitrate lyase, EC 4.1.3.30
   methylisocitrate <=> Pyruvate + Succinate  (cytosol)
   Genes: RSc2000

7. Taurine dioxygenase, EC 1.14.11.17
   2-Oxoglutarate + O2 + Taurine => H+ + Sulfite + Aminoacetaldehyde + CO2 + Succinate  (cytosol)
   Genes: RSc0746

8. N-acetyl-D-galactosamine 1-phosphatase (periplasm), EC 3.1.3.10
   N-Acetyl-D-galactosamine 1-phosphate + H2O => Phosphate + N-Acetyl-D-galactosamine  (periplasm)

9. Uridine hydrolase, EC 3.2.2.8
   Uridine + H2O => Uracil + D-Ribose  (cytosol)
   Genes: (RSc2548) or (no_ortholog)

10. ribokinase, EC 2.7.1.15
   D-Ribose + ATP => ADP + H+ + alpha-D-Ribose 5-phosphate  (cytosol)
   Genes: RSc1013

11. galactarate dehydratase, EC 4.2.1.42
   D-Galactarate => H2O + 5-Dehydro-4-deoxy-D-glucarate  (cytosol)
   Genes: RSp0830

12. Cytidine hydrolase, EC 3.2.2.8
   Cytidine + H2O => Cytosine + D-Ribose  (cytosol)
   Genes: (RSc2548) or (no_ortholog)

13. malate decarboxylating oxidoreductase (decarboxylating), EC 1.1.1.83
   NAD+ + D-Malate => CO2 + Pyruvate + NADH  (cytosol)
   Genes: RSp1612

14. ribose 1-phosphokinase
   ATP + alpha-D-Ribose 1-phosphate => H+ + D-Ribose 1,5-bisphosphate + ADP  (cytosol)

15. 2-dehydro-3-deoxygluconokinase, EC 2.7.1.45
   2-Dehydro-3-deoxy-D-gluconate + ATP => H+ + ADP + 2-Dehydro-3-deoxy-D-gluconate 6-phosphate  (cytosol)
   Genes: RSp1184

16. UDPglucose 4-epimerase, EC 5.1.3.2
   UDPglucose <=> UDPgalactose  (cytosol)
   Genes: RSp1101

17. galactonate dehydratase, EC 4.2.1.6
   D-Galactonate => H2O + 2-Dehydro-3-deoxy-D-galactonate  (cytosol)
   Genes: RSc2751

18. 2-dehydro-3-deoxygalactonokinase, EC 2.7.1.58
   ATP + 2-Dehydro-3-deoxy-D-galactonate => ADP + 2-Dehydro-3-deoxy-D-galactonate 6-phosphate + H+  (cytosol)
   Genes: RSc2759

19. phenylacetate-CoA ligase, EC 6.2.1.30
   Phenylacetic acid + CoA + ATP => Diphosphate + Phenylacetyl-CoA + AMP  (cytosol)
   Genes: RSc2875

20. ring 1,2-phenylacetyl-CoA epoxidase (NADPH)
   Phenylacetyl-CoA + O2 + NADPH + H+ => NADP+ + Ring 1,2-epoxyphenylacetyl-CoA + H2O  (cytosol)
   Genes: RSp0607 and RSp0608 and RSp0604 and RSp0605 and RSp0606

21. ring 1,2-epoxyphenylacetyl-CoA isomerase (oxepin-CoA forming)
   Ring 1,2-epoxyphenylacetyl-CoA <=> 2-oxepin-2(3H)-ylideneacetyl-CoA  (cytosol)
   Genes: RSc2873

22. gamma glutamyl putrescine oxidase
   O2 + gamma-glutamyl-putrescine + H2O => gamma-glutamyl-gamma-butyraldehyde + Ammonium + Hydrogen peroxide  (cytosol)
   Genes: RSc3407

23. gamma-glutamyl-gamma aminobutyric acid dehydrogenase, EC 1.2.1.-
   H2O + gamma-glutamyl-gamma-butyraldehyde + NADP+ <=> 2 H+ + gamma-glutamyl-gamma aminobutyric acid + NADPH  (cytosol)
   Genes: RSc2110

24. Glucuronate 1-phosphate phosphatase (periplasm)
   H2O + D-Glucuronate 1-phosphate => Phosphate + D-Glucuronate  (periplasm)

25. phosphomannomutase, EC 5.4.2.8
   D-Mannose 1-phosphate <=> D-Mannose 6-phosphate  (cytosol)
   Genes: RSc0691

26. 2-oxopent-4-enoate hydratase, EC 4.2.1.80
   2-Oxopent-4-enoate + H2O => 4-Hydroxy-2-oxopentanoate  (cytosol)
   Genes: RSp0891

27. 4-hydroxy-2-oxopentanoate aldolase, EC 4.1.2, 4.1.2.n4, 4.1.3.39
   4-Hydroxy-2-oxopentanoate => Acetaldehyde + Pyruvate  (cytosol)
   Genes: RSp0895

28. aldehyde dehydrogenase (acetaldehyde, NAD), EC 1.2.1.3
   H2O + Acetaldehyde + NAD+ => Acetate + NADH + 2 H+  (cytosol)
   Genes: RSc2110

29. aldehyde dehydrogenase (acetaldehyde, NADP), EC 1.2.1.4
   NADP+ + Acetaldehyde + H2O => Acetate + NADPH + 2 H+  (cytosol)
   Genes: RSc3128

30. N-acetyl-D-glucosamine 1-phosphatase (periplasm), EC 3.1.3.10
   H2O + N-Acetyl-D-glucosamine 1-phosphate => Phosphate + N-Acetyl-D-glucosamine  (periplasm)

31. arabinose-5-phosphate isomerase, EC 5.3.1.13
   D-Ribulose 5-phosphate <=> D-Arabinose 5-phosphate  (cytosol)
   Genes: (RSc0413) or (no_ortholog)

32. hexokinase (D-mannose:ATP), EC 2.7.1.7
   ATP + D-Mannose => D-Mannose 6-phosphate + H+ + ADP  (cytosol)

33. aldehyde dehydrogenase (butanal, NAD)
   Butanal + NAD+ + H2O => 2 H+ + Butyrate (n-C4:0) + NADH  (cytosol)

34. Acetyl-CoA:butyrate-CoA transferase, EC 2.8.3.8
   Butyrate (n-C4:0) + Acetyl-CoA => Butanoyl-CoA + Acetate  (cytosol)
   Genes: RSc1570 and RSc1571

35. alcohol dehydrogenase (glycerol), EC 1.1.1.1
   H+ + D-Glyceraldehyde + NADH <=> Glycerol + NAD+  (cytosol)
   Genes: RSp0069

36. glycerol kinase, EC 2.7.1.30
   Glycerol + ATP => ADP + Glycerol 3-phosphate + H+  (cytosol)
   Genes: RSc3052

37. Amylomaltase (maltotriose), EC 2.4.1.25
   Maltotriose + Maltose => D-Glucose + Maltotetraose  (cytosol)
   Genes: RSp0236

38. D-glucose O-acetyltransferase, EC 2.3.1.79
   Acetyl-CoA + D-Glucose <=> CoA + 6-Acetyl-D-glucose  (cytosol)
   Genes: RSp1012

39. Amylomaltase (maltotetraose), EC 2.4.1.25
   Maltotetraose + Maltose => Maltopentaose + D-Glucose  (cytosol)
   Genes: RSp0236

40. Amylomaltase (maltopentaose), EC 2.4.1.25
   Maltopentaose + Maltose => D-Glucose + Maltohexaose  (cytosol)
   Genes: RSp0236

41. Amylomaltase (maltohexaose), EC 2.4.1.25
   Maltose + Maltohexaose => Maltoheptaose + D-Glucose  (cytosol)
   Genes: RSp0236

42. hydroxypyruvate isomerase, EC 5.3.1.22
   Hydroxypyruvate <=> 2-Hydroxy-3-oxopropanoate  (cytosol)
   Genes: RSc3282

43. tartronate semialdehyde reductase, EC 1.1.1.60
   H+ + 2-Hydroxy-3-oxopropanoate + NADH <=> NAD+ + (R)-Glycerate  (cytosol)
   Genes: (RSc3283) or (no_ortholog)

44. fructose-1-phosphate kinase, EC 2.7.1.56
   D-Fructose 1-phosphate + ATP => ADP + H+ + D-Fructose 1,6-bisphosphate  (cytosol)
   Genes: RSc2862

45. Phenylpropanoate Dioxygenase, EC 1.14.12.19
   H+ + Phenylpropanoate + NADH + O2 => cis-3-(3-carboxyethyl)-3,5-cyclohexadiene-1,2-diol + NAD+  (cytosol)
   Genes: RSc1090 and no_ortholog and RSc1088

46. glycerol-2-phosphate phosphatase, EC 3.1.3.19
   Glycerol 2-phosphate + H2O => Glycerol + Phosphate  (cytosol)
   Genes: RSc1160

47. alpha,alpha-trehalase (periplasm), EC 3.2.1.28
   Trehalose + H2O => 2 D-Glucose  (periplasm)
   Genes: RSp0277

48. beta-fructofuranosidase, EC 3.2.1.26
   H2O + Sucrose 6-phosphate => D-Glucose 6-phosphate + D-Fructose  (cytosol)

49. alpha,alpha-trehalose-phosphate synthase (UDP-forming), EC 2.4.1.15
   D-Glucose 6-phosphate + UDPglucose => H+ + alpha,alpha'-Trehalose 6-phosphate + UDP  (cytosol)
   Genes: RSp1105

50. trehalose-phosphatase, EC 3.1.3.12
   H2O + alpha,alpha'-Trehalose 6-phosphate => Phosphate + Trehalose  (cytosol)
   Genes: RSp1104

51. Phosphoglycolate phosphatase, EC 3.1.3.18
   H2O + 2-Phosphoglycolate => Glycolate + Phosphate  (cytosol)
   Genes: RSc0581

52. Glycolate oxidase
   Glycolate + Menaquinone 8 => Menaquinol 8 + Glyoxylate  (cytosol)
   Genes: RSc2667 and RSc2666 and RSc2668

53. Glycolate oxidase
   Glycolate + 2-Demethylmenaquinone 8 => 2-Demethylmenaquinol 8 + Glyoxylate  (cytosol)
   Genes: RSc2667 and RSc2666 and RSc2668

54. Glycolate oxidase
   Ubiquinone-8 + Glycolate => Ubiquinol-8 + Glyoxylate  (cytosol)
   Genes: RSc2667 and RSc2666 and RSc2668

55. 2,5-diketo-D-gluconate reductase (NADPH), EC 1.1.1, 1.1.1.215
   NADPH + H+ + 2,5-diketo-D-gluconate => NADP+ + 5-Dehydro-D-gluconate  (cytosol)
   Genes: RSp0945

56. 5-dehydro-D-gluconate reductase, EC 1.1.1.69
   5-Dehydro-D-gluconate + H+ + NADPH <=> D-Gluconate + NADP+  (cytosol)
   Genes: RSp0947

57. gluconokinase, EC 2.7.1.12
   ATP + D-Gluconate => H+ + ADP + 6-Phospho-D-gluconate  (cytosol)
   Genes: (RSc0441) or (no_ortholog)

58. L-indonate 5-dehydrogenase (NADP), EC 1.1.1.264
   5-Dehydro-D-gluconate + H+ + NADPH => L-Idonate + NADP+  (cytosol)
   Genes: RSp0948

59. L-idonate 5-dehydrogenase, EC 1.1.1.264, 1.1.1.366
   NADH + H+ + 5-Dehydro-D-gluconate <=> L-Idonate + NAD+  (cytosol)
   Genes: RSp0948

60. 2,5-diketo-D-gluconate reductase (NADH)
   H+ + 2,5-diketo-D-gluconate + NADH => NAD+ + 5-Dehydro-D-gluconate  (cytosol)
   Genes: RSp0945

61. Cinnamate dioxygenase, EC 1.14.12.19
   H+ + trans-Cinnamate + O2 + NADH => cis-3-(3-carboxyethenyl)-3,5-cyclohexadiene-1,2-diol + NAD+  (cytosol)
   Genes: RSc1090 and no_ortholog and RSc1088

62. xylulokinase, EC 2.7.1.17
   D-Xylulose + ATP => ADP + D-Xylulose 5-phosphate + H+  (cytosol)
   Genes: (RSc2128) or (no_ortholog)

63. D(-)-tartrate dehydratase, EC 4.2.1.81
   D-tartrate => H2O + Oxaloacetate  (cytosol)
   Genes: RSc1955

64. 2-methylcitrate synthase, EC 4.1.3.31
   H2O + Propanoyl-CoA + Oxaloacetate => 2-Methylcitrate + CoA + H+  (cytosol)
   Genes: RSp0121

65. 2-methylcitrate dehydratase, EC 4.2.1.79
   2-Methylcitrate => cis-2-Methylaconitate + H2O  (cytosol)
   Genes: RSc2002

66. 2-methylisocitrate dehydratase, EC 4.2.1.99
   cis-2-Methylaconitate + H2O <=> methylisocitrate  (cytosol)
   Genes: RSp0332

67. aldehyde dehydrogenase (propanal, NADP)
   NADP+ + H2O + Propanal => 2 H+ + Propionate (n-C3:0) + NADPH  (cytosol)
   Genes: RSc3128

68. acetate-CoA ligase (ADP-forming), EC 6.2.1.13
   ATP + CoA + Propionate (n-C3:0) => Phosphate + ADP + Propanoyl-CoA  (cytosol)
   Genes: RSc1952

69. 3-hydroxycinnamate hydroxylase, EC 1.14.13.127
   H+ + NADH + O2 + 3-hydroxycinnamic acid => H2O + NAD+ + 2,3-dihydroxicinnamic acid  (cytosol)
   Genes: RSp0702

70. Hydroxypyruvate reductase (NADPH), EC 1.1.1, 1.1.1.79, 1.1.1.81
   Hydroxypyruvate + NADPH + H+ => NADP+ + (R)-Glycerate  (cytosol)
   Genes: (RSc0262) or (RSp0945)

71. 3-oxo-5,6-dehydrosuberyl-CoA thiolase, EC 2.3.1.223
   CoA + 3-oxo-5,6-dehydrosuberyl-CoA => 2,3-dehydroadipyl-CoA + Acetyl-CoA  (cytosol)
   Genes: RSc2873 and RSc2252

72. 2,3-dehydroadipyl-CoA hydratase, EC 4.2.1.17
   2,3-dehydroadipyl-CoA + H2O <=> (3S)-3-Hydroxyadipyl-CoA  (cytosol)
   Genes: RSc2872

73. 3-hydroxyadipyl-CoA dehydrogenase (NAD+)
   NAD+ + (3S)-3-Hydroxyadipyl-CoA <=> 3-Oxoadipyl-CoA + NADH + H+  (cytosol)
   Genes: RSc2013

74. 3-oxoadipyl-CoA thiolase, EC 2.3.1.16, 2.3.1.174
   CoA + 3-Oxoadipyl-CoA => Succinyl-CoA + Acetyl-CoA  (cytosol)
   Genes: RSc2252

75. Acetyl-CoA:hexanoate-CoA transferase, EC 2.8.3.8
   Acetyl-CoA + Hexanoate (n-C6:0) => Acetate + Hexanoyl-CoA (n-C6:0CoA)  (cytosol)
   Genes: RSc1570 and RSc1571

76. acetyl-CoA:acetoacetyl-CoA transferase, EC 2.8.3.8, 2.8.3.9
   Acetyl-CoA + Acetoacetate => Acetate + Acetoacetyl-CoA  (cytosol)
   Genes: RSc1570 and RSc1571

77. maltose O-acetyltransferase, EC 2.3.1.79
   Acetyl-CoA + Maltose <=> CoA + Acetyl-maltose  (cytosol)
   Genes: RSp1012

78. Methylmalonyl-CoA mutase, EC 5.4.99.2
   Succinyl-CoA => (S)-Methylmalonyl-CoA  (cytosol)
   Genes: RSc0237

79. 3-(3-hydroxy-phenyl)propionate hydroxylase, EC 1.14.13.127
   H+ + 3-(3-hydroxy-phenyl)propionate + NADH + O2 => H2O + 3-(2,3-Dihydroxyphenyl)propanoate + NAD+  (cytosol)
   Genes: RSp0702

80. Hydroxypyruvate reductase (NADH)
   H+ + Hydroxypyruvate + NADH => (R)-Glycerate + NAD+  (cytosol)
   Genes: (RSc0262) or (RSp0945)

81. glucarate dehydratase, EC 4.2.1.40
   D-Glucarate => H2O + 5-Dehydro-4-deoxy-D-glucarate  (cytosol)
   Genes: (RSc1079) or (no_ortholog)

82. b-galactosidase, EC 3.2.1.108
   H2O + Lactose => D-Glucose + D-Galactose  (periplasm)
   Genes: RSc0769

83. 2,5-diketo-D-gluconate reductase
   NADPH + 2,5-diketo-D-gluconate + H+ => 2-Dehydro-L-gulonate + NADP+  (cytosol)
   Genes: (RSc1500) or (RSc1154)

84. 2-Dehydro-L-gulonate reductase to gluconate (NADPH), EC 1.1.1.215
   NADPH + H+ + 2-Dehydro-L-gulonate => D-Gluconate + NADP+  (cytosol)
   Genes: RSp0945

85. 2-Dehydro-L-gulonate reductase to gluconate (NADH)
   H+ + NADH + 2-Dehydro-L-gulonate => D-Gluconate + NAD+  (cytosol)
   Genes: RSp0945

86. 2-dehydro-L-gulonate reductase (NADPH)
   H+ + NADPH + 2-Dehydro-L-gulonate => L-Idonate + NADP+  (cytosol)
   Genes: RSp0945

87. 2-dehydro-L-gulonate reductase (NADH)
   2-Dehydro-L-gulonate + H+ + NADH => NAD+ + L-Idonate  (cytosol)
   Genes: RSp0945

Genes: RSc0348, RSc0347, no_ortholog, RSp0121, RSc2873, RSc0746, RSc2002, RSp0947, RSp1012, RSc1570, RSc1571, RSp0332, RSc2548, RSp0830, RSc2110, RSc2872, RSc3283, RSp1612, RSp1184, RSp1104, RSp1105, RSp1101, RSc2751, RSc2875, RSc1952, RSc3407, RSc2000, RSc0691, RSp0891, RSp0945, RSc3052, RSc0413, RSc0441, RSc1013, RSc2252, RSp0069, RSp0236, RSc3282, RSp0607, RSp0608, RSp0604, RSp0605, RSp0606, RSc2862, RSc1090, RSc1088, RSp0948, RSc2013, RSc1160, RSc2145, RSc0573, RSc1767, RSc2759, RSc2667, RSc2666, RSc2668, RSp0277, RSc0357, RSc2752, RSc0581, RSp0895, RSc3128, RSc0237, RSc2128, RSc1955, RSp0702, RSc0262, RSc1079, RSc0769, RSc1500, RSc1154

Subsystem: Alternate Carbon Metabolism